Glyoxylate and dicarboxylate metabolism in Saccharomyces cerevisiae
Subsystem of Saccharomyces_cerevisiae_(baker's_yeast)_SEED_model (yw595/SEED), a genome-scale metabolic model of Saccharomyces cerevisiae. It holds 5 reactions and 4 genes.
The model file names no subsystems; reactions are grouped by the subsystem or pathway that their identifiers have in BiGG, VMH, KEGG or MetaCyc, so a group may be only a fragment of its pathway.

reaction | equation | compartment | EC | gene rule | PMID
rxn00006_2: hydrogen-peroxide:hydrogen-peroxide oxidoreductase | 2 H2O2 => 2 H2O + O2 | cytosol | 1.11.1.21, 1.11.1.6 | CTT1 | -
rxn00006_2: hydrogen-peroxide:hydrogen-peroxide oxidoreductase | 2 H2O2 => 2 H2O + O2 | cytosol | 1.11.1.21, 1.11.1.6 | CTT1 | -
rxn00371_2: Formate:NAD+ oxidoreductase | NAD + Formate => NADH + CO2 | cytosol | 1.2.1.2 | FDH2 | -
rxn00908_2: glycine synthase | NAD + Glycine + Tetrahydrofolate => NADH + CO2 + NH3 + 5-10-Methylenetetrahydrofolate | cytosol | 2.1.2.10 | GCV2 | -
rxn00336_2: Isocitrate glyoxylate-lyase | Isocitrate <=> Succinate + Glyoxalate | cytosol | 4.1.3.1 | ICL1 | -